Cysteine Metabolism in Escherichia coli str. K-12 substr. MG1655
Subsystem of glcAnaerobicNH4_2 (SBRG/MetPath), a genome-scale metabolic model of Escherichia coli str. K-12 substr. MG1655. It holds 13 reactions and 25 genes.

reaction | equation | compartment | EC | gene rule | PMID
Alanyl aminopeptidase (cys-gly) | Cys-Gly + H2O => L-Cysteine + Glycine | cytosol | 3.4.11.1, 3.4.11.2, 3.4.11.23 | pepD [b0237] or pepN [b0932] or pepA [b4260] or pepB [b2523] | -
Cysteine Desulfhydrase | L-Cysteine + H2O => Hydrogen sulfide + Ammonium + Pyruvate | cytosol | 4.4.1.1, 4.4.1.28, 4.4.1.8 | tnaA [b3708] or metC [b3008] | -
Cysteine synthase | O-Acetyl-L-serine + Hydrogen sulfide => Acetate + L-Cysteine + H+ | cytosol | 2.5.1.47, 2.5.1.65 | cysK [b2414] or cysM [b2421] | -
D-cysteine desulfhydrase | D-Cysteine + H2O => Hydrogen sulfide + Ammonium + Pyruvate | cytosol | 4.4.1.15 | dcyD [b1919] | -
L-cysteine sulfinic acid desulfurase | 3-Sulfino-L-alanine + 2 H+ => L-Alanine + Sulfur dioxide | cytosol | 4.1.1.12, 4.4.1.1 | csdA [b2810] | -
3-mercaptopyruvate sulfurtransferase | Hydrogen cyanide + Mercaptopyruvate => H+ + Pyruvate + Thiocyanate | cytosol | 2.8.1.2 | sseA [b2521] | -
Sulfate adenyltransferase | ATP + GTP + H2O + Sulfate => Adenosine 5'-phosphosulfate + GDP + Phosphate + Diphosphate | cytosol | 2.7.7.4 | cysN [b2751] and cysD [b2752] | -
Adenylyl-sulfate kinase | Adenosine 5'-phosphosulfate + ATP => ADP + H+ + 3'-Phosphoadenylyl sulfate | cytosol | 2.7.1.25 | cysC [b2750] | -
Phosphoadenylyl-sulfate reductase (thioredoxin) | 3'-Phosphoadenylyl sulfate + Reduced thioredoxin => 2 H+ + Adenosine 3',5'-bisphosphate + Sulfite + Oxidized thioredoxin | cytosol | 1.8.4.8 | (cysH [b2762] and trxC [b2582]) or (cysH [b2762] and trxA [b3781]) | -
3',5'-bisphosphate nucleotidase | H2O + Adenosine 3',5'-bisphosphate => AMP + Phosphate | cytosol | 3.1.3.7, 3.1.3.97 | cysQ [b4214] | -
Sulfite reductase (NADPH2) | 5 H+ + 3 NADPH + Sulfite => 3 H2O + Hydrogen sulfide + 3 NADP+ | cytosol | - | cysI [b2763] and cysJ [b2764] | -
Phosphoadenylyl-sulfate reductase (glutaredoxin) | Glutaredoxin (reduced) + 3'-Phosphoadenylyl sulfate => Glutaredoxin (oxidized) + 2 H+ + Adenosine 3',5'-bisphosphate + Sulfite | cytosol | 1.8.4.8 | (cysH [b2762] and grxA [b0849]) or (cysH [b2762] and grxB [b1064]) or (cysH [b2762] and grxD [b1654]) or (cysH [b2762] and grxC [b3610]) | -
Serine O-acetyltransferase | Acetyl-CoA + L-Serine <=> O-Acetyl-L-serine + CoA | cytosol | 2.3.1.30 | cysE [b3607] | -